One subsystem of AGORA2 Escherichia coli 5412, a genome-scale metabolic model of Escherichia coli 5412, version 2.01: 16 reactions and 18 genes.

1. ATP:2-deoxy-5-hydroxymethylcytidine-5-diphosphate phosphotransferase
   2-Deoxy-5-hydroxymethylcytidine-5-diphosphate + ATP <-> 2-Deoxy-5-hydroxymethylcytidine-5-triphosphate + ADP  (cytosol)
   Genes: WP_000963837.1

2. Cytosine Deaminase, EC 3.5.4.1
   cytosine + H2O + H+ -> Ammonium + uracil  (cytosol)
   Genes: EC5412_RS23035 or WP_001358763.1

3. Pyrimidine-Nucleoside Phosphorylase (Uracil), EC 2.4.2.2, 2.4.2.3
   phosphate + Uridine <-> alpha-D-Ribose 1-phosphate + uracil  (cytosol)
   Genes: EC5412_RS03160 or WP_000045180.1

4. dCTP aminohydrolase (dUMP-forming)
   dCTP + 2 H2O -> dUMP + Ammonium + Diphosphate  (cytosol)
   Genes: EC5412_RS11480 or WP_000553550.1

5. 5-Nucleotidase (dUMP), EC 3.1.3.5, 3.1.3.89
   dUMP + H2O -> Deoxyuridine + phosphate  (cytosol)
   Genes: EC5412_RS22320 or EC5412_RS08725

6. Dihydropyrimidinase (5, 6-Dihydrouracil), EC 3.5.2.2
   5,6-dihydrouracil + H2O -> N-carbamoyl-beta-alaninate + H+  (cytosol)
   Genes: EC5412_RS01410

7. Dihydropyrimidinase (Dihydrothymine), EC 3.5.2.2
   5,6-dihydrothymine + H2O -> 3-Ureidoisobutyrate + H+  (cytosol)
   Genes: EC5412_RS01410

8. DUTP Diphosphatase, EC 3.6.1.-, 3.6.1.23, 3.6.1.9
   dUTP + H2O -> dUMP + H+ + Diphosphate  (cytosol)
   Genes: (EC5412_RS04265 or WP_000976070.1) or (WP_001301859.1 or EC5412_RS07130 or WP_001281927.1)

9. 5-Methylcytosine aminohydrolase, EC 3.5.4.1
   5-Methylcytosine + H2O + H+ -> Ammonium + Thymine  (cytosol)
   Genes: EC5412_RS23035 or WP_001358763.1

10. Thymidine Phosphorylase, EC 2.4.2.2, 2.4.2.4
   phosphate + Thymidine <-> 2-Deoxy-D-ribose 1-phosphate + Thymine  (cytosol)
   Genes: WP_000477811.1 or EC5412_RS24855

11. 5-Nucleotidase (UMP), EC 3.1.3.5
   H2O + UMP -> phosphate + Uridine  (cytosol)
   Genes: EC5412_RS22320

12. 5-Nucleotidase (dCMP), EC 3.1.3.5, 3.1.3.89
   dCMP + H2O -> Deoxycytidine + phosphate  (cytosol)
   Genes: EC5412_RS22320

13. Deoxycytidine Deaminase, EC 3.5.4.5
   Deoxycytidine + H2O + H+ -> Deoxyuridine + Ammonium  (cytosol)
   Genes: (WP_000553550.1 or EC5412_RS11480) or EC5412_RS22040

14. 5-Nucleotidase (CMP), EC 3.1.3.5, 3.1.3.91
   CMP + H2O -> Cytidine + phosphate  (cytosol)
   Genes: EC5412_RS22320

15. Cytidine Deaminase, EC 3.5.4.5
   Cytidine + H2O + H+ -> Ammonium + Uridine  (cytosol)
   Genes: (EC5412_RS11480 or WP_000553550.1) or EC5412_RS22040

16. 5-Nucleotidase (dTMP), EC 3.1.3.35, 3.1.3.5, 3.1.3.89
   dTMP + H2O -> phosphate + Thymidine  (cytosol)
   Genes: EC5412_RS22320

Genes: WP_000963837.1, EC5412_RS23035, WP_001358763.1, EC5412_RS11480, WP_000553550.1, EC5412_RS22040, EC5412_RS01410, EC5412_RS04265, WP_000976070.1, WP_001301859.1, EC5412_RS07130, WP_001281927.1, EC5412_RS22320, EC5412_RS08725, EC5412_RS03160, WP_000045180.1, WP_000477811.1, EC5412_RS24855

Subsystem: Pyrimidine catabolism